Drug metabolism - cytochrome P450 in Campylobacter jejuni subsp. jejuni 00-2538
Subsystem of 1380768.3 (emmamglass/PATHGENN), a genome-scale metabolic model of Campylobacter jejuni subsp. jejuni 00-2538. It holds 3 reactions and 1 gene.
The model file names no subsystems; reactions are grouped by the subsystem or pathway that their identifiers have in BiGG, VMH, KEGG or MetaCyc, so a group may be only a fragment of its pathway.
Identifiers like xyl:ET495_11770 are KEGG genes, often of other species, which seem to stand in for this genome's matching genes.

reaction | equation | compartment | EC | gene rule | PMID
2-phenyl-1,3-propanediol monocarbamate:NAD+ oxidoreductase | 2-Phenyl-1,3-propanediol monocarbamate + NAD <=> 3-Carbamoyl-2-phenylpropionaldehyde + NADH + H+ | cytosol | 1.1.1.1 | xyl:ET495_11770 | -
4-hydroxy-5-phenyltetrahydro-1,3-oxazin-2-one:NAD+ oxidoreductase | 4-Hydroxy-5-phenyltetrahydro-1,3-oxazin-2-one + NAD => 5-Phenyl-1,3-oxazinane-2,4-dione + NADH + H+ | cytosol | 1.1.1.1 | xyl:ET495_11770 | -
alcophosphamide:NAD+ oxidoreductase | Aldophosphamide + NADH + H+ <=> Alcophosphamide + NAD | cytosol | 1.1.1.1 | xyl:ET495_11770 | -